A KEGG organism pathway
Organism: Burkholderia pseudomallei 668 (Prokaryotes > Bacteria > Betaproteobacteria > Burkholderia)
Genes are placed on KEGG's reference pathway by orthology. The organism may not use every step.

Reaction sequence 1:
Step 1: Oxaloacetate + Propanoyl-CoA <=> 2-Methylcitrate. 2-Methylcitrate + CoA <=> Propanoyl-CoA + Oxaloacetate + H2O (R00931, EC 2.3.3.5). Catalysed by 2-methylcitrate synthase: prpC (BURPS668_A0383).
Step 2: 2-Methylcitrate => 2-Methyl-trans-aconitate. 2-Methylcitrate <=> 2-Methyl-trans-aconitate + H2O (R11263, EC 4.2.1.117). Catalysed by 2-methylcitrate dehydratase (2-methyl-trans-aconitate forming): acnD (BURPS668_A0384).
Step 3: 2-Methyl-trans-aconitate <=> (Z)-But-2-ene-1,2,3-tricarboxylate (R11264, EC 5.3.3.-). Catalysed by 2-methylaconitate isomerase: prpF (BURPS668_A0385).
  Alternative to steps 2-3: 2-Methylcitrate => (Z)-But-2-ene-1,2,3-tricarboxylate. 2-Methylcitrate <=> (Z)-But-2-ene-1,2,3-tricarboxylate + H2O (R04424, EC 4.2.1.79). Catalysed by 2-methylcitrate dehydratase: prpD (BURPS668_A2477), BURPS668_A3042.
Step 4: (Z)-But-2-ene-1,2,3-tricarboxylate <=> (2S,3R)-3-Hydroxybutane-1,2,3-tricarboxylate. (2S,3R)-3-Hydroxybutane-1,2,3-tricarboxylate <=> (Z)-But-2-ene-1,2,3-tricarboxylate + H2O (R04425, EC 4.2.1.99). Catalysed by aconitate hydratase A / 2-methylisocitrate dehydratase: acnA (BURPS668_A2478).
Step 5: (2S,3R)-3-Hydroxybutane-1,2,3-tricarboxylate <=> Succinate. (2S,3R)-3-Hydroxybutane-1,2,3-tricarboxylate <=> Pyruvate + Succinate (R00409, EC 4.1.3.30). Catalysed by methylisocitrate lyase: prpB (BURPS668_A0382).
Step 6: Succinate => Fumarate. Quinone + Succinate <=> Hydroquinone + Fumarate (R02164, EC 1.3.5.1). Catalysed by succinate dehydrogenase flavoprotein subunit: sdhA (BURPS668_A2470); succinate dehydrogenase iron-sulfur subunit: sdhB (BURPS668_A2469), BURPS668_A3178; succinate dehydrogenase cytochrome b subunit: sdhC (BURPS668_A2472); succinate dehydrogenase membrane anchor subunit: sdhD (BURPS668_A2471).
Step 7: Fumarate => (S)-Malate. (S)-Malate <=> Fumarate + H2O (R01082, EC 4.2.1.2). Catalysed by fumarate hydratase, class I: BURPS668_A0624; fumarate hydratase, class II: fumC (BURPS668_2826).
Step 8: (S)-Malate => Oxaloacetate. (S)-Malate + NAD+ <=> Oxaloacetate + NADH + H+ (R00342, EC 1.1.1.37). Catalysed by malate dehydrogenase: BURPS668_A2474.

Further reactions:
  Propenoyl-CoA <=> 3-Hydroxypropionyl-CoA. 3-Hydroxypropionyl-CoA <=> Propenoyl-CoA + H2O (R03045, EC 4.2.1.17). Catalysed by enoyl-CoA hydratase: BURPS668_3544; 3-hydroxyacyl-CoA dehydrogenase / enoyl-CoA hydratase / 3-hydroxybutyryl-CoA epimerase: BURPS668_0075.
  3-Oxopropanoate => Acetyl-CoA. 3-Oxopropanoate + CoA + NAD+ <=> Acetyl-CoA + CO2 + NADH + H+ (R00705, EC 1.2.1.18, 1.2.1.27). Catalysed by malonate-semialdehyde dehydrogenase (acetylating) / methylmalonate-semialdehyde dehydrogenase: mmsA_3 (BURPS668_A1097), mmsA_1 (BURPS668_3996), mmsA_2 (BURPS668_A0920).
  3-Oxopropanoate => Acetyl-CoA. 3-Oxopropanoate + CoA + NADP+ <=> Acetyl-CoA + CO2 + NADPH + H+ (R00706, EC 1.2.1.18). Catalysed by malonate-semialdehyde dehydrogenase (acetylating) / methylmalonate-semialdehyde dehydrogenase: mmsA_3, mmsA_1, mmsA_2.
  Propanoyl-CoA <=> Propionyladenylate. Propionyladenylate + CoA <=> AMP + Propanoyl-CoA (R00926, EC 6.2.1.1). Catalysed by acetyl-CoA synthetase: acsA (BURPS668_A0628), BURPS668_1509, BURPS668_A0919.
  Propionyladenylate <=> Propanoate. ATP + Propanoate <=> Diphosphate + Propionyladenylate (R01354, EC 6.2.1.1). Catalysed by acetyl-CoA synthetase: acsA, BURPS668_1509, BURPS668_A0919.
  Propanoyl phosphate <=> Propanoyl-CoA. Propanoyl-CoA + Orthophosphate <=> Propanoyl phosphate + CoA (R00921, EC 2.3.1.8). Catalysed by phosphate acetyltransferase: BURPS668_A2798.
  Thiamin diphosphate + 2-Oxobutanoate => 2-(alpha-Hydroxypropyl)thiamine diphosphate. 2-Oxobutanoate + Thiamin diphosphate <=> 2-(alpha-Hydroxypropyl)thiamine diphosphate + CO2 (R10996, EC 1.2.4.4). Catalysed by 2-oxoisovalerate dehydrogenase E1 component subunit alpha: BURPS668_A3193; 2-oxoisovalerate dehydrogenase E1 component subunit beta: BURPS668_A3192.
  2-(alpha-Hydroxypropyl)thiamine diphosphate + Enzyme N6-(lipoyl)lysine <=> Enzyme N6-(S-propyldihydrolipoyl)lysine + Thiamin diphosphate (R10997, EC 1.2.4.4). Catalysed by 2-oxoisovalerate dehydrogenase E1 component subunit alpha: BURPS668_A3193; 2-oxoisovalerate dehydrogenase E1 component subunit beta: BURPS668_A3192.
  Enzyme N6-(S-propyldihydrolipoyl)lysine => Enzyme N6-(dihydrolipoyl)lysine + Propanoyl-CoA. Propanoyl-CoA + Enzyme N6-(dihydrolipoyl)lysine <=> CoA + Enzyme N6-(S-propyldihydrolipoyl)lysine (R10998, EC 2.3.1.168). Catalysed by 2-oxoisovalerate dehydrogenase E2 component (dihydrolipoyl transacylase): BURPS668_A3191.
  Enzyme N6-(dihydrolipoyl)lysine => Enzyme N6-(lipoyl)lysine. Enzyme N6-(dihydrolipoyl)lysine + NAD+ <=> Enzyme N6-(lipoyl)lysine + NADH + H+ (R07618, EC 1.8.1.4). Catalysed by dihydrolipoyl dehydrogenase: lpdA (BURPS668_1752), lpdA (BURPS668_2610), lpdA (BURPS668_A3190).
  Propanoate <=> Propanoyl phosphate. ATP + Propanoate <=> ADP + Propanoyl phosphate (R01353, EC 2.7.2.1). Catalysed by acetate kinase: ackA (BURPS668_A2799).
  3-Oxopropanoate <=> beta-Alanine. L-Alanine + 3-Oxopropanoate <=> Pyruvate + beta-Alanine (R00907, EC 2.6.1.18). Catalysed by beta-alanine--pyruvate transaminase: BURPS668_A1096, aptA (BURPS668_3065).
  beta-Alanine <=> 3-Oxopropanoate. beta-Alanine + 2-Oxoglutarate <=> 3-Oxopropanoate + L-Glutamate (R00908, EC 2.6.1.19). Catalysed by 4-aminobutyrate aminotransferase: gabT (BURPS668_A0494).
  Acetyl-CoA => Malonyl-CoA. ATP + Acetyl-CoA + HCO3- <=> ADP + Orthophosphate + Malonyl-CoA (R00742, EC 6.4.1.2). Catalysed by acetyl-CoA carboxylase, biotin carboxylase subunit: accC_1 (BURPS668_3466), accC_2 (BURPS668_A0364); acetyl-CoA carboxylase carboxyl transferase subunit alpha: accA (BURPS668_2543); acetyl-CoA carboxylase carboxyl transferase subunit beta: accD (BURPS668_A2442); acetyl-CoA carboxylase biotin carboxyl carrier protein: accB (BURPS668_3465), BURPS668_A0365.
  (S)-Methylmalonate semialdehyde => Propanoyl-CoA. (S)-Methylmalonate semialdehyde + CoA + NAD+ <=> Propanoyl-CoA + CO2 + NADH + H+ (R00935, EC 1.2.1.27). Catalysed by malonate-semialdehyde dehydrogenase (acetylating) / methylmalonate-semialdehyde dehydrogenase: mmsA_3, mmsA_1, mmsA_2.
  Succinate <=> Succinyl-CoA. ATP + Succinate + CoA <=> ADP + Orthophosphate + Succinyl-CoA (R00405, EC 6.2.1.5). Catalysed by succinyl-CoA synthetase alpha subunit: sucD (BURPS668_0814); succinyl-CoA synthetase beta subunit: sucC (BURPS668_0813).
  Glycerone phosphate => Methylglyoxal. Glycerone phosphate <=> Methylglyoxal + Orthophosphate (R01016, EC 4.2.3.3). Catalysed by methylglyoxal synthase: mgsA (BURPS668_1235).
  Methylglyoxal => Hydroxyacetone. Methylglyoxal + NADPH + H+ <=> Hydroxyacetone + NADP+ (R02528, EC 1.1.1.-). Catalysed by NADP-dependent alcohol dehydrogenase: BURPS668_A1779.

The pathway described above: Propanoate metabolism - Burkholderia pseudomallei 668
KEGG pathway bpd00640
Class: Metabolism > Carbohydrate metabolism

Modules complete in this genome:
  Methylcitrate cycle (M00982)
